Organism: Bos taurus
Category: Metabolite Pathway / Metabolic
Propagated by homology from SMP0032623

Summary:
A triglyceride (TG, triacylglycerol, TAG, or triacylglyceride) is an ester derived from glycerol and three fatty acids. Triglycerides are the main constituents of body fat in humans and other animals, as well as vegetable fat. They are also present in the blood to enable the bidirectional transference of adipose fat and blood glucose from the liver, and are a major component of human skin oils. (Wikipedia) De novo biosynthesis of triglycerides is also known as the phosphatidic acid pathway, and it is mainly associated with the liver and adipose tissue. All membrane-localized enzymes are coloured dark green in the image. First, dihydroxyacetone phosphate (or glycerone phosphate) from glycolysis is used by the cytosolic enzyme glycerol-3-phosphate dehydrogenase [NAD(+)] to synthesize sn-glycerol 3-phosphate. Second, the mitochondrial outer membrane enzyme glycerol-3-phosphate acyltransferase esterifies an acyl-group to the sn-1 position of sn-glycerol 3-phosphate to form 1-acyl-sn-glycerol 3-phosphate (lysophosphatidic acid or LPA). The next three steps are localized to the endoplasmic reticulum membrane. The enzyme 1-acyl-sn-glycerol-3-phosphate acyltransferase converts LPA into phosphatidic acid (1,2-diacyl-sn-glycerol 3-phosphate) by esterifying an acyl-group to the sn-2 position of the glycerol backbone. Next, magnesium-dependent phosphatidate phosphatase catalyzes the conversion of phosphatidic acid into diacylglycerol. Last, the enzyme diacylglycerol O-acyltransferase synthesizes triacylglycerol from diacylglycerol and a fatty acyl-CoA.

Reactions among these elements:
1. Dihydroxyacetone phosphate + NADH => Glycerol 3-phosphate + NAD; enzyme: Glycerol-3-phosphate dehydrogenase [NAD(+)], cytoplasmic (GPD1)
2. Pentadecanoyl-CoA + Glycerol 3-phosphate => Coenzyme A + LysoPA(15:0/0:0); enzyme: Glycerol-3-phosphate acyltransferase (GNPAT), glycerol-3-phosphate acyltransferase
3. LysoPA(15:0/0:0) + Myristoleoyl-CoA => Coenzyme A + PA(15:0/14:1(9Z)); enzyme: 1-Acyl-sn-glycerol-3-phosphate acyltransferase
4. PA(15:0/14:1(9Z)) + Water => DG(15:0/14:1(9Z)/0:0) + Phosphate; enzyme: Phosphatidate phosphatase
5. DG(15:0/14:1(9Z)/0:0) + Eicosadienoyl-CoA => TG(15:0/14:1(9Z)/20:2(11Z,14Z)) + Coenzyme A; enzyme: Diacylglycerol O-acyltransferase

Proteins:
Glycerol-3-phosphate dehydrogenase [NAD(+)], cytoplasmic (GPD1, Q5EA88)

Metabolites:
Coenzyme A; DG(15:0/14:1(9Z)/0:0); Dihydroxyacetone phosphate; Eicosadienoyl-CoA; Glycerol 3-phosphate; Hydrogen Ion; LysoPA(15:0/0:0); Myristoleoyl-CoA; NAD; NADH; PA(15:0/14:1(9Z)); Pentadecanoyl-CoA; Phosphate; TG(15:0/14:1(9Z)/20:2(11Z,14Z)); Water

References:
PMID 16305752, PMID 16276094, PMID 11860120, PMID 19393038, PMID 11827942, PMID 12077321

Pathway: De Novo Triacylglycerol Biosynthesis TG(15:0/14:1(9Z)/20:2(11Z,14Z)) (SMP0159193)